Organism: Saccharomyces cerevisiae
Category: Metabolite Pathway / Metabolic

## Summary
The biosynthesis of cardiolipin (CL) begins in the endoplasmic reticulum. Glycerone phosphate interacts with an NADPH resulting in the release of NADP and glycerol 3-phosphate. Glycerol 3-phosphate reacts with glycerol-3-phosphate O-acyltransferase resulting in the release of 1-acyl-sn-glycerol 3-phosphate (lysophosphatidic acid or LysoPA). The resulting compound reacts with an acyl-CoA via lysophosphatidate acyltransferase, resulting in the release of a phosphatidic acid (PA or 1,2-diacyl-sn-glycerol 3-phosphate). Phosphatidic acid is transported to the mitochondrial outer membrane. Once in, it gets transported into the mitochondrial inner membrane. The phosphatidic acid reacts with cytidine triphosphate through a phosphatidate cytidyltransferase resulting in the release of a CDP-diacylglycerol (CDP-DG). The resulting compound reacts with a glycerol 3-phosphate through a CDP-diacylglycerol-glycerol-3-phosphate 3-phosphatidyltransferase resulting in the release of cytidine monophosphate and phosphatidylglycerophosphate (PGP). PGP reacts with phosphatidylglycerophosphatase GEP4 resulting in the release of phosphatidylglycerol (PG). PG reacts with a CDP-DG through a cardiolipin synthase resulting in the release of CL and cytidine monophosphate. Cardiolipin remodelling begins with the removal of an acyl chain to form 1-monolysocardiolipin (1-MLCL) via the lipase Cld1p. This is followed by the enzyme Taz1p transferring an acyl chain from a phospholipid (e.g. phosphatidylcholine) to reform cardiolipin.

## Proteins
Glycerol-3-phosphate O-acyltransferase 2 (GPT2, P36148); Glycerol-3-phosphate O-acyltransferase 1 (SCT1, P32784); acyl-CoA:lyso-phospholipid acyltransferase (ALE1, Q08548); Probable 1-acyl-sn-glycerol-3-phosphate acyltransferase (SLC1, P33333); Lipase 4 (TGL4, P36165); Lysophosphatidic acid:oleoyl-CoA acyltransferase 1 (LOA1, Q06508); Lipase 5 (TGL5, Q12043); CDP-diacylglycerol--glycerol-3-phosphate 3-phosphatidyltransferase (PGS1, P25578); Phosphatidate cytidylyltransferase, mitochondrial (TAM41, P53230); Phosphatidylglycerophosphatase GEP4, mitochondrial (GEP4, P38812); Protein UPS1, mitochondrial (UPS1, Q05776); Mitochondrial distribution and morphology protein 34 (MDM34, P53083); Phosphatidate cytidylyltransferase (CDS1, P38221); Mitochondrial distribution and morphology protein 35 (MDM35, O60200); Maintenance of mitochondrial morphology protein 1 (MMM1, P41800); Mitochondrial distribution and morphology protein 10 (MDM10, P18409); Mitochondrial distribution and morphology protein 12 (MDM12, Q92328); Cardiolipin synthase (CMP-forming) (CRD1, Q07560); lipase Cldp1 (CENPK1137D_3078, N1P9W4); transacylase Taz1p (CENPK1137D_1833, N1NWI7)

## Metabolites
(2E)-Hexadecenoyl-CoA; 1-MLCL(0:0/16:0/16:0/16:0); 1-palmitoylglycerol 3-phosphate; 2-MLCL(16:0/16:0/16:0/0:0); CDP-DG(10:0/16:1(9Z)); CDP-DG(16:0/16:0); CL(10:0/16:1(9Z)/16:1(11Z)/22:1(11Z)); Coenzyme A; Cytidine monophosphate; Cytidine triphosphate; Glycerol 3-phosphate; Glycerone phosphate; Hydrogen Ion; NADP; NADPH; PA(10:0/16:1(9Z)); PG(16:0/16:0); PGP(16:0/16:0); Palmityl-CoA; Phosphate; Pyrophosphate; Water

## Reactions and transport
1. Hydrogen Ion + Glycerone phosphate + NADPH => NADP + Glycerol 3-phosphate
2. (2E)-Hexadecenoyl-CoA + Glycerol 3-phosphate => Coenzyme A + 1-palmitoylglycerol 3-phosphate; catalysed by Glycerol-3-phosphate O-acyltransferase (GPT2, SCT1)
3. Palmityl-CoA + 1-palmitoylglycerol 3-phosphate => Coenzyme A + PA(10:0/16:1(9Z)); catalysed by oleoyl-CoA: lysophosphatidate acyltransferase (LOA1, ALE1, TGL4, SLC1, TGL5)
4. Transport: PA(10:0/16:1(9Z)) [Mitochondrial Outer Membrane] => PA(10:0/16:1(9Z)) [Inner Membrane]; transporter: Ups1/Mdm35p heterodimer (UPS1, MDM35)
5. Transport: PA(10:0/16:1(9Z)) [Endoplasmic Reticulum] => PA(10:0/16:1(9Z)) [Mitochondrial Outer Membrane]; transporter: ERMES COMPLEX (MMM1, MDM12, MDM10, MDM34)
6. PA(10:0/16:1(9Z)) + Cytidine triphosphate + Hydrogen Ion => CDP-DG(10:0/16:1(9Z)) + Pyrophosphate; catalysed by Phosphatidate cytidylyltransferase (CDS1, TAM41); EC 2.7.7.41
7. CDP-DG(10:0/16:1(9Z)) + Glycerol 3-phosphate => Cytidine monophosphate + PGP(16:0/16:0) + Hydrogen Ion; catalysed by CDP-diacylglycerol--glycerol-3-phosphate 3-phosphatidyltransferase (PGS1); EC 2.7.8.5
8. Water + PGP(16:0/16:0) => PG(16:0/16:0) + Phosphate; catalysed by Phosphatidylglycerophosphatase GEP4, mitochondrial (GEP4); EC 3.1.3.27
9. PG(16:0/16:0) + CDP-DG(16:0/16:0) => Cytidine monophosphate + CL(10:0/16:1(9Z)/16:1(11Z)/22:1(11Z)) + Hydrogen Ion; catalysed by Cardiolipin synthase (CMP-forming) (CRD1); EC 2.7.8.41
10. CL(10:0/16:1(9Z)/16:1(11Z)/22:1(11Z)) => CL(10:0/16:1(9Z)/16:1(11Z)/22:1(11Z)) (the change is not specified)
11. CL(10:0/16:1(9Z)/16:1(11Z)/22:1(11Z)) => 1-MLCL(0:0/16:0/16:0/16:0); catalysed by lipase Cldp1 (CENPK1137D_3078)
12. 1-MLCL(0:0/16:0/16:0/16:0) => 2-MLCL(16:0/16:0/16:0/0:0)
13. 2-MLCL(16:0/16:0/16:0/0:0) => 2-MLCL(16:0/16:0/16:0/0:0) (the change is not specified)
14. 2-MLCL(16:0/16:0/16:0/0:0) => CL(10:0/16:1(9Z)/16:1(11Z)/22:1(11Z)); catalysed by transacylase Taz1p (CENPK1137D_1833)

## References
PMID 8196651, PMID 7961476, PMID 15210723, PMID 7476212, PMID 8789261, PMID 9169874, PMID 11544256, PMID 8196765, PMID 24374639, PMID 7608137, PMID 1332308, PMID 8972579, PMID 8203164

Pathway: Cardiolipin Biosynthesis CL(10:0/16:1(9Z)/16:1(11Z)/22:1(11Z)) (SMP0004680, PW005478)